One subsystem of BR_LR (itsamit/BovineGut), a genome-scale metabolic model of an organism or community that the file does not name: 3 reactions and 6 genes.
The model file names no subsystems; reactions are grouped by the subsystem or pathway that their identifiers have in BiGG, VMH, KEGG or MetaCyc, so a group may be only a fragment of its pathway.

- H2O + GM1 <=> Galactose + GM2 in the c0br. D Galactosyl N acetyl D galactosaminyl N acetylneuraminyl D galactosyl D glucosylceramide galactohydrolase (EC 3.2.1.23), encoded by fig|6666666.1104739.peg.1291 or fig|6666666.1104739.peg.1735 or fig|6666666.1104739.peg.1436 or fig|6666666.1104739.peg.1930.
- CMP-N-acetylneuraminate + GM3 <=> GD3 + CMP + H+ in the c0lr. CMP N acetylneuraminate alpha N acetylneuraminyl 2 3 beta D galactoside alpha 2 8 N acetylneuraminyltransferase (EC 2.4.99.8), encoded by fig|6666666.1104740.peg.124.
- H2O + GM1 <=> Galactose + GM2 in the c0lr. D Galactosyl N acetyl D galactosaminyl N acetylneuraminyl D galactosyl D glucosylceramide galactohydrolase (EC 3.2.1.23), encoded by fig|6666666.1104740.peg.1505.

Genes: fig|6666666.1104739.peg.1291, fig|6666666.1104739.peg.1735, fig|6666666.1104739.peg.1436, fig|6666666.1104739.peg.1930, fig|6666666.1104740.peg.124, fig|6666666.1104740.peg.1505

Subsystem: Glycosphingolipid biosynthesis - ganglio series